One subsystem of AGORA2 Streptococcus sp SK140, a genome-scale metabolic model of Streptococcus sp SK140, version 2.01: 8 reactions and 7 genes.

1. acyl-carrier protein synthase, EC 2.7.8.7
   apoprotein + CoA -> acyl carrier protein + H+ + adenosine 3,5-bismonophosphate(4-)  (cytosol)
   Genes: HMPREF1116_RS10525
   MetaNetX MNXR81542

2. 2 dehydropantoate 2 reductase, EC 1.1.1.169
   2-Dehydropantoate + H+ + NADPH <-> NADP+ + (R)-Pantoate  (cytosol)
   Genes: HMPREF1116_RS03265
   MetaNetX MNXR1788

3. Pantothenate Kinase, EC 2.7.1.33
   ATP + (R)-Pantothenate -> D-4-Phosphopantothenate + ADP + H+  (cytosol)
   Genes: HMPREF1116_RS04040
   Rhea 16376; KEGG R03018; MetaNetX MNXR103050

4. Phosphopantothenate-Cysteine Ligase, EC 6.3.2.-, 6.3.2.5
   D-4-Phosphopantothenate + ATP + L-cysteine -> N-((R)-4-Phosphopantothenoyl)-L-cysteine + AMP + H+ + Diphosphate  (cytosol)
   Genes: HMPREF1116_RS06460
   Rhea 25159; KEGG R04230; MetaNetX MNXR103120

5. Phosphopantothenoylcysteine Decarboxylase, EC 4.1.1.36
   N-((R)-4-Phosphopantothenoyl)-L-cysteine + H+ -> CO2 + Pantetheine 4-phosphate  (cytosol)
   Genes: HMPREF1116_RS06465 and HMPREF1116_RS06460
   Rhea 16796; KEGG R03269; MetaNetX MNXR103098

6. Phosphopantetheine Adenylyltransferase (Ec 2.7.7.3)
   ATP + H+ + Pantetheine 4-phosphate -> Dephospho-CoA + Diphosphate  (cytosol)
   Genes: HMPREF1116_RS04740
   MetaNetX MNXR4514

7. Dephospho Coenzyme A Kinase, EC 2.7.1.24
   ATP + Dephospho-CoA -> ADP + CoA + H+  (cytosol)
   Genes: HMPREF1116_RS11515
   Rhea 18248; KEGG R00130; MetaNetX MNXR97762

8. (R)-4-Phosphopantothenate:L-Cysteine Ligase Ec:6.3.2.5
   D-4-Phosphopantothenate + CTP + L-cysteine -> N-((R)-4-Phosphopantothenoyl)-L-cysteine + CMP + H+ + Diphosphate  (cytosol)
   Genes: HMPREF1116_RS06460
   MetaNetX MNXR4400

Subsystem: CoA synthesis